One subsystem of 2774_or_mb1_mdr_rdr_dp_mb2_lib_bz_fix (JorgeAEP/JorgeEspejel_MasterThesis), a genome-scale metabolic model of an organism or community that the file does not name: 3 reactions and 2 genes.
The model file names no subsystems; reactions are grouped by the subsystem or pathway that their identifiers have in BiGG, VMH, KEGG or MetaCyc, so a group may be only a fragment of its pathway.

reaction | equation | compartment | EC | gene rule | PMID
Branched-chain-amino-acid transaminase | (S)-3-Methyl-2-oxopentanoate + L-Glutamate <=> 2-Oxoglutarate + L-Isoleucine | cytosol | - | LFDGHD_03197 | -
D-alanine transaminase | 2-Oxoglutarate + D-Alanine <=> D-Glutamate + Pyruvate | cytosol | 2.6.1.21 | LFDGHD_01074 | -
OIVD2E | (S)-3-Methyl-2-oxopentanoate + CoA + 4 H+ + NAD+ => CO2 + 2-methylbutanoyl-CoA + NADH | cytosol | - | - | -

Subsystem: Stickland Reaction